Pathway: Metabolic pathways - Rosistilla carotiformis (part 7 of 7)
KEGG pathway rcf01100
Organism: Rosistilla carotiformis (Prokaryotes > Bacteria > Planctomycetota > Rosistilla)
The steps and any description are KEGG's general ones. This genome's genes are matched to them by orthology.
Only part of this genome's gene assignments is listed here.

Further reactions
D-Tagatose 6-phosphate <=> D-Tagatose 1,6-bisphosphate. UTP + D-Tagatose 6-phosphate <=> UDP + D-Tagatose 1,6-bisphosphate (R03238, EC 2.7.1.11). Catalysed by 6-phosphofructokinase 1: pfp.
D-Tagatose 6-phosphate <=> D-Tagatose 1,6-bisphosphate. ITP + D-Tagatose 6-phosphate <=> IDP + D-Tagatose 1,6-bisphosphate (R03239, EC 2.7.1.11). Catalysed by 6-phosphofructokinase 1: pfp.
myo-Inositol 4-phosphate <=> myo-Inositol. myo-Inositol 4-phosphate + H2O <=> myo-Inositol + Orthophosphate (R01186, EC 3.1.3.25). Catalysed by myo-inositol-1(or 4)-monophosphatase: suhB_1, suhB_2.
Agmatine <=> N-Carbamoylputrescine. Agmatine + H2O <=> N-Carbamoylputrescine + Ammonia (R01416, EC 3.5.3.12). Catalysed by agmatine deiminase: aguA (Poly24_09740).
N-Carbamoylputrescine <=> Putrescine. N-Carbamoylputrescine + H2O <=> Putrescine + CO2 + Ammonia (R01152, EC 3.5.1.53). Catalysed by N-carbamoylputrescine amidase: Poly24_47180.
4-Aminobutyraldehyde <=> 4-Aminobutanoate. 4-Aminobutyraldehyde + NADP+ + H2O <=> 4-Aminobutanoate + NADPH + H+ (R01986, EC 1.2.1.3). Catalysed by aldehyde dehydrogenase (NAD+): puuC_1, puuC_2.
4-Aminobutyraldehyde <=> 4-Aminobutanoate. 4-Aminobutyraldehyde + NAD+ + H2O <=> 4-Aminobutanoate + NADH + H+ (R02549, EC 1.2.1.3). Catalysed by aldehyde dehydrogenase (NAD+): puuC_1, puuC_2.
3,4-Dihydroxymandelaldehyde <=> 3,4-Dihydroxyphenylethyleneglycol. 3,4-Dihydroxyphenylethyleneglycol + NAD+ <=> 3,4-Dihydroxymandelaldehyde + NADH + H+ (R04880, EC 1.1.1.1). Catalysed by alcohol dehydrogenase: Poly24_31660.
Creatinine <=> Creatine. Creatinine + H2O <=> Creatine (R01884, EC 3.5.2.10). Catalysed by creatinine amidohydrolase: crnA_1 (Poly24_10100), crnA_2 (Poly24_35030).
L-Glutamate 5-semialdehyde <=> L-Glutamate. L-Glutamate 5-semialdehyde + NAD+ + H2O <=> L-Glutamate + NADH + H+ (R00245, EC 1.2.1.88). Catalysed by RHH-type transcriptional regulator, proline utilization regulon repressor / proline dehydrogenase / delta 1-pyrroline-5-carboxylate dehydrogenase: rocA1.
3'-Phosphoadenylyl sulfate <=> Adenylyl sulfate. 3'-Phosphoadenylyl sulfate + H2O <=> Adenylyl sulfate + Orthophosphate (R00508, EC 3.1.3.7). Catalysed by bifunctional oligoribonuclease and PAP phosphatase NrnA: Poly24_06050.
sn-Glycerol 3-phosphate <=> Glycerol. ATP + Glycerol <=> ADP + sn-Glycerol 3-phosphate (R00847, EC 2.7.1.30). Catalysed by glycerol kinase: glpK (Poly24_40740).
sn-Glycerol 3-phosphate <=> Glycerone phosphate. sn-Glycerol 3-phosphate + FAD <=> Glycerone phosphate + FADH2 (R00848, EC 1.1.5.3). Catalysed by glycerol-3-phosphate dehydrogenase: glpD (Poly24_40750).
1,2-Diacyl-sn-glycerol <=> Phosphatidate. ATP + 1,2-Diacyl-sn-glycerol <=> ADP + Phosphatidate (R02240, EC 2.7.1.107). Catalysed by diacylglycerol kinase (ATP): dagK_2 (Poly24_49260).
N-Acetyl-D-glucosamine 6-phosphate <=> D-Glucosamine 6-phosphate. N-Acetyl-D-glucosamine 6-phosphate + H2O <=> D-Glucosamine 6-phosphate + Acetate (R02059, EC 3.5.1.25). Catalysed by N-acetylglucosamine-6-phosphate deacetylase: nagA (Poly24_16840).
cis-4-Hydroxy-D-proline <=> 1-Pyrroline-4-hydroxy-2-carboxylate. cis-4-Hydroxy-D-proline + Oxygen <=> 1-Pyrroline-4-hydroxy-2-carboxylate + Hydrogen peroxide (R04221, EC 1.4.3.3). Catalysed by D-amino-acid oxidase: Poly24_18790.
CDP-diacylglycerol <=> Phosphatidylglycerophosphate. CDP-diacylglycerol + sn-Glycerol 3-phosphate <=> CMP + Phosphatidylglycerophosphate (R01801, EC 2.7.8.5). Catalysed by CDP-diacylglycerol---glycerol-3-phosphate 3-phosphatidyltransferase: pgsA_1 (Poly24_30760).
Cardiolipin <=> Phosphatidylglycerol. 2 Phosphatidylglycerol <=> Cardiolipin + Glycerol (R07390, EC 2.7.8.-). Catalysed by cardiolipin synthase A/B: cls (Poly24_43940), clsA (Poly24_49200).
D-Glucose 6-phosphate <=> D-Glucose. ATP + D-Glucose <=> ADP + D-Glucose 6-phosphate (R00299, EC 2.7.1.2). Catalysed by glucokinase: glcK_1, glcK_2.
D-Glucose 6-phosphate <=> D-Fructose 6-phosphate (R00771, EC 5.3.1.9). Catalysed by glucose-6-phosphate isomerase: pgi_1, pgi_2.
D-Ornithine <=> 5-Amino-2-oxopentanoic acid. D-Ornithine + H2O + Oxygen <=> 5-Amino-2-oxopentanoic acid + Ammonia + Hydrogen peroxide (R02457, EC 1.4.3.3). Catalysed by D-amino-acid oxidase: Poly24_18790.
Glutathione <=> Cys-Gly. Glutathione + H2O <=> Cys-Gly + L-Glutamate (R00494, EC 3.4.19.13). Catalysed by gamma-glutamyltranspeptidase / glutathione hydrolase: ggt (Poly24_07710).
Cys-Gly <=> Glycine + L-Cysteine. Cys-Gly + H2O <=> L-Cysteine + Glycine (R00899, EC 3.4.11.1). Catalysed by leucyl aminopeptidase: pepA (Poly24_49780).
Glutathione <=> (5-L-Glutamyl)-L-amino acid. Glutathione + L-Amino acid <=> Cys-Gly + (5-L-Glutamyl)-L-amino acid (R01262, EC 2.3.2.2). Catalysed by gamma-glutamyltranspeptidase / glutathione hydrolase: ggt.
R-S-Glutathione <=> R-S-Cysteinylglycine. R-S-Glutathione + H2O <=> R-S-Cysteinylglycine + L-Glutamate (R03916, EC 2.3.2.2). Catalysed by gamma-glutamyltranspeptidase / glutathione hydrolase: ggt.
R-S-Cysteinylglycine <=> S-Substituted L-cysteine. R-S-Cysteinylglycine + H2O <=> S-Substituted L-cysteine + Glycine (R04951, EC 3.4.11.1). Catalysed by leucyl aminopeptidase: pepA.
Glutathione disulfide <=> Glutathione. Hydrogen peroxide + 2 Glutathione <=> Glutathione disulfide + 2 H2O (R00274, EC 1.11.1.9). Catalysed by glutathione peroxidase: gpx1 (Poly24_14970).
L-Fuculose 1-phosphate <=> Glycerone phosphate. L-Fuculose 1-phosphate <=> Glycerone phosphate + (S)-Lactaldehyde (R02262, EC 4.1.2.17). Catalysed by L-fuculose-phosphate aldolase: mtnB.
L-Fucose <=> L-Fucono-1,5-lactone. L-Fucose + NAD+ <=> L-Fucono-1,5-lactone + NADH + H+ (R08926, EC 1.1.1.122). Catalysed by D-threo-aldose 1-dehydrogenase: fdh, pld1.
L-Fucono-1,5-lactone <=> L-Fuconate. L-Fucono-1,5-lactone + H2O <=> L-Fuconate (R10689, EC 3.1.1.120). Catalysed by L-fucono-1,5-lactonase: Poly24_10320, Poly24_40400.
4-Hydroxy-2-oxoglutarate <=> Glyoxylate. 4-Hydroxy-2-oxoglutarate <=> Pyruvate + Glyoxylate (R00470, EC 4.1.3.42). Catalysed by 2-dehydro-3-deoxyphosphogluconate aldolase / (4S)-4-hydroxy-2-oxoglutarate aldolase: eda.
L-Asparagine <=> L-Aspartate. ATP + L-Aspartate + L-Glutamine + H2O <=> AMP + Diphosphate + L-Asparagine + L-Glutamate (R00578, EC 6.3.5.4). Catalysed by asparagine synthase (glutamine-hydrolysing): asnB_1 (Poly24_19310), asnB_2 (Poly24_32590), asnB_3 (Poly24_50970), asnB_4 (Poly24_51590), asnB_5 (Poly24_54580).
ITP <=> IMP. ITP + H2O <=> IMP + Diphosphate (R00720, EC 3.6.1.66). Catalysed by XTP/dITP diphosphohydrolase: Poly24_33380.
ITP <=> IDP. ATP + IDP <=> ADP + ITP (R00722, EC 2.7.4.6). Catalysed by nucleoside-diphosphate kinase: ndk.
Ethanol <=> Acetaldehyde. Ethanol + NADP+ <=> Acetaldehyde + NADPH + H+ (R00746, EC 1.1.1.2). Catalysed by alcohol/geraniol dehydrogenase (NADP+): ahr (Poly24_23950).
Ethanol <=> Acetaldehyde. Ethanol + NAD+ <=> Acetaldehyde + NADH + H+ (R00754, EC 1.1.1.1). Catalysed by alcohol dehydrogenase: Poly24_31660.
Sucrose 6'-phosphate <=> UDP-glucose. UDP-glucose + D-Fructose 6-phosphate <=> UDP + Sucrose 6'-phosphate (R00766, EC 2.4.1.14). Catalysed by sucrose-phosphate synthase: mfpsA_3 (Poly24_35960).
Mannitol <=> D-Fructose. Mannitol + NAD+ <=> D-Fructose + NADH + H+ (R00868, EC 1.1.1.67). Catalysed by mannitol 2-dehydrogenase: mtlK (Poly24_26520).
D-Sorbitol <=> D-Fructose. D-Sorbitol + NAD+ <=> D-Fructose + NADH + H+ (R00875, EC 1.1.1.14). Catalysed by L-iditol 2-dehydrogenase: Poly24_22160, gatD_2, gutB.
Dolichyl phosphate D-mannose <=> GDP-mannose + Dolichyl phosphate. GDP-mannose + Dolichyl phosphate <=> GDP + Dolichyl phosphate D-mannose (R01009, EC 2.4.1.83). Catalysed by dolichol-phosphate mannosyltransferase: Poly24_47570.
D-Ribose <=> D-Ribose 5-phosphate. ATP + D-Ribose <=> ADP + D-Ribose 5-phosphate (R01051, EC 2.7.1.15). Catalysed by ribokinase: rbsK (Poly24_54340).
ADP-ribose <=> D-Ribose 5-phosphate. ADP-ribose + H2O <=> AMP + D-Ribose 5-phosphate (R01054, EC 3.6.1.13, 3.6.1.-). Catalysed by ADP-ribose diphosphatase: nudF (Poly24_07960).
Acyl-[acyl-carrier protein] <=> trans-2,3-Dehydroacyl-[acyl-carrier protein]. Acyl-[acyl-carrier protein] + NADP+ <=> trans-2,3-Dehydroacyl-[acyl-carrier protein] + NADPH + H+ (R01404, EC 1.3.1.10). Catalysed by enoyl-[acyl-carrier protein] reductase I: fabI_1, fabI_2.
D-Xylonate <=> 2-Dehydro-3-deoxy-D-xylonate. D-Xylonate <=> 2-Dehydro-3-deoxy-D-xylonate + H2O (R02429, EC 4.2.1.82). Catalysed by xylonate dehydratase: araC_3 (Poly24_37610); xylonate dehydratase: ilvD_1 (Poly24_39580).
2-Dehydro-3-deoxy-D-xylonate <=> Pyruvate. 2-Dehydro-3-deoxy-D-xylonate <=> Pyruvate + Glycolaldehyde (R01782, EC 4.1.2.28). Catalysed by 2-dehydro-3-deoxy-D-pentonate aldolase: yagE_3 (Poly24_50140).
2-Dehydro-3-deoxy-D-xylonate <=> 2,5-Dioxopentanoate. 2-Dehydro-3-deoxy-D-xylonate <=> 2,5-Dioxopentanoate + H2O (R09186, EC 4.2.1.141). Catalysed by 2-dehydro-3-deoxy-D-arabinonate dehydratase: Poly24_14060.
D-Xylose <=> D-Xylulose (R01432, EC 5.3.1.5). Catalysed by xylose isomerase: xylA.
Cob(I)alamin <=> Cobamide coenzyme. ATP + Cob(I)alamin <=> Triphosphate + Cobamide coenzyme (R01492, EC 2.5.1.17). Catalysed by cob(I)alamin adenosyltransferase: yvqK.
Deoxycytidine <=> dCMP. dCMP + H2O <=> Deoxycytidine + Orthophosphate (R01664, EC 3.1.3.5). Catalysed by 5'-nucleotidase: nagD; 5'/3'-nucleotidase: surE_1, surE_2.
Pyridoxal <=> Pyridoxamine. Pyridoxamine + H2O + Oxygen <=> Pyridoxal + Ammonia + Hydrogen peroxide (R01710, EC 1.4.3.5). Catalysed by pyridoxamine 5'-phosphate oxidase: pdxH.
Pyridoxal <=> Pyridoxine. Pyridoxine + Oxygen <=> Pyridoxal + Hydrogen peroxide (R01711, EC 1.4.3.5). Catalysed by pyridoxamine 5'-phosphate oxidase: pdxH.
(R)-S-Lactoylglutathione <=> (R)-Lactate. (R)-S-Lactoylglutathione + H2O <=> Glutathione + (R)-Lactate (R01736, EC 3.1.2.6). Catalysed by hydroxyacylglutathione hydrolase: baeB_2 (Poly24_29490).
O-Acetyl-L-homoserine <=> L-Homocysteine. O-Acetyl-L-homoserine + Thiosulfate + Thioredoxin + H+ <=> L-Homocysteine + Sulfite + Thioredoxin disulfide + Acetate (R02026). Catalysed by cystathionine gamma-synthase: mccB, mdeA.
Imidazole-4-acetaldehyde <=> Imidazole-4-acetate. Imidazole-4-acetaldehyde + NAD+ + H2O <=> Imidazole-4-acetate + NADH + H+ (R04065, EC 1.2.1.3). Catalysed by aldehyde dehydrogenase (NAD+): puuC_1, puuC_2.
Nicotinamide-beta-riboside <=> Nicotinamide. Nicotinamide-beta-riboside + Orthophosphate <=> Nicotinamide + alpha-D-Ribose 1-phosphate (R02294, EC 2.4.2.1). Catalysed by purine-nucleoside phosphorylase: punA_1, punA_2.
Nicotinamide-beta-riboside <=> Nicotinamide D-ribonucleotide. Nicotinamide D-ribonucleotide + H2O <=> Nicotinamide-beta-riboside + Orthophosphate (R02323, EC 3.1.3.5). Catalysed by 5'-nucleotidase: nagD; 5'/3'-nucleotidase: surE_1, surE_2.
Nicotinamide D-ribonucleotide <=> NAD+. ATP + Nicotinamide D-ribonucleotide <=> Diphosphate + NAD+ (R00137, EC 2.7.7.1, 2.7.7.18). Catalysed by nicotinate-nucleotide adenylyltransferase: nadD; HTH-type transcriptional regulator, transcriptional repressor of NAD biosynthesis genes: nadR.
Nicotinamide D-ribonucleotide <=> Nicotinate D-ribonucleotide. Nicotinamide D-ribonucleotide + H2O <=> Nicotinate D-ribonucleotide + Ammonia (R02322, EC 3.5.1.42). Catalysed by nicotinamide-nucleotide amidase: pncC (Poly24_19480).
Nicotinamide-beta-riboside <=> Nicotinamide D-ribonucleotide. ATP + Nicotinamide-beta-riboside <=> ADP + Nicotinamide D-ribonucleotide (R02324, EC 2.7.1.22). Catalysed by HTH-type transcriptional regulator, transcriptional repressor of NAD biosynthesis genes: nadR.
L-Rhamnulose <=> L-Rhamnulose 1-phosphate. ATP + L-Rhamnulose <=> ADP + L-Rhamnulose 1-phosphate (R03014, EC 2.7.1.5). Catalysed by rhamnulokinase: rhaB.
Deoxycytidine <=> Deoxyuridine. Deoxycytidine + H2O <=> Deoxyuridine + Ammonia (R02485, EC 3.5.4.5). Catalysed by cytidine deaminase: cdd.
Deoxyuridine <=> dUMP. ATP + Deoxyuridine <=> ADP + dUMP (R02099, EC 2.7.1.21). Catalysed by thymidine kinase: tdk.
Deoxyuridine <=> dUMP. dUMP + H2O <=> Deoxyuridine + Orthophosphate (R02102, EC 3.1.3.5). Catalysed by 5'-nucleotidase: nagD; 5'/3'-nucleotidase: surE_1, surE_2.
Deoxyuridine <=> Uracil. Deoxyuridine + Orthophosphate <=> Uracil + 2-Deoxy-D-ribose 1-phosphate (R02484, EC 2.4.2.4, 2.4.2.1). Catalysed by thymidine phosphorylase: pdp; purine-nucleoside phosphorylase: punA_1, punA_2.
beta-D-Fructose 6-phosphate <=> alpha-D-Glucose 6-phosphate. alpha-D-Glucose 6-phosphate <=> beta-D-Fructose 6-phosphate (R02740, EC 5.3.1.9). Catalysed by glucose-6-phosphate isomerase: pgi_1, pgi_2.
2-Deoxy-D-ribose 5-phosphate <=> D-Glyceraldehyde 3-phosphate. 2-Deoxy-D-ribose 5-phosphate <=> D-Glyceraldehyde 3-phosphate + Acetaldehyde (R01066, EC 4.1.2.4). Catalysed by deoxyribose-phosphate aldolase: deoC2 (Poly24_26670).
2-Deoxy-D-ribose 5-phosphate <=> Deoxyribose. 2-Deoxy-D-ribose 5-phosphate + ADP <=> Deoxyribose + ATP (R02750, EC 2.7.1.15). Catalysed by ribokinase: rbsK.
3-Oxoacyl-[acyl-carrier protein] <=> (3R)-3-Hydroxyacyl-[acyl-carrier protein]. (3R)-3-Hydroxyacyl-[acyl-carrier protein] + NADP+ <=> 3-Oxoacyl-[acyl-carrier protein] + NADPH + H+ (R02767, EC 1.1.1.100). Catalysed by 3-oxoacyl-[acyl-carrier protein] reductase: fabG_2, fabG_3, fabG_6, fabG_8, fabG_10.
(3R)-3-Hydroxyacyl-[acyl-carrier protein] <=> trans-2,3-Dehydroacyl-[acyl-carrier protein]. (3R)-3-Hydroxyacyl-[acyl-carrier protein] <=> trans-2,3-Dehydroacyl-[acyl-carrier protein] + H2O (R10208, EC 4.2.1.59). Catalysed by 3-hydroxyacyl-[acyl-carrier-protein] dehydratase: fabZ_1, fabZ_2, fabZ_3, fabZ_4.
XTP <=> Xanthosine 5'-phosphate. XTP + H2O <=> Xanthosine 5'-phosphate + Diphosphate (R02720, EC 3.6.1.66). Catalysed by XTP/dITP diphosphohydrolase: Poly24_33380.
Pantetheine <=> Pantetheine 4'-phosphate. ATP + Pantetheine <=> ADP + Pantetheine 4'-phosphate (R02971, EC 2.7.1.33). Catalysed by type III pantothenate kinase: coaX.
3-Mercaptolactate <=> Mercaptopyruvate. 3-Mercaptolactate + NAD+ <=> Mercaptopyruvate + NADH + H+ (R03104, EC 1.1.1.27). Catalysed by L-lactate dehydrogenase: ldh.
O-Acetyl-L-homoserine <=> L-Cystathionine. O-Acetyl-L-homoserine + L-Cysteine <=> L-Cystathionine + Acetate (R03217, EC 2.5.1.48). Catalysed by cystathionine gamma-synthase: mccB, mdeA.
4-Trimethylammoniobutanal <=> 4-Trimethylammoniobutanoate. 4-Trimethylammoniobutanal + NAD+ + H2O <=> 4-Trimethylammoniobutanoate + NADH + H+ (R03283, EC 1.2.1.3). Catalysed by aldehyde dehydrogenase (NAD+): puuC_1, puuC_2.
3-Carboxy-cis,cis-muconate <=> 3,4-Dihydroxybenzoate. 3,4-Dihydroxybenzoate + Oxygen <=> 3-Carboxy-cis,cis-muconate (R01631, EC 1.13.11.3). Catalysed by protocatechuate 3,4-dioxygenase, beta subunit: pcaG (Poly24_06830).
2-Carboxy-2,5-dihydro-5-oxofuran-2-acetate <=> 2-Oxo-2,3-dihydrofuran-5-acetate. 2-Carboxy-2,5-dihydro-5-oxofuran-2-acetate <=> 2-Oxo-2,3-dihydrofuran-5-acetate + CO2 (R03470, EC 4.1.1.44). Catalysed by 4-carboxymuconolactone decarboxylase: Poly24_53660.
2',3'-Cyclic AMP <=> 3'-AMP. 2',3'-Cyclic AMP + H2O <=> 3'-AMP (R03537, EC 3.1.4.16). Catalysed by 2',3'-cyclic-nucleotide 2'-phosphodiesterase: Poly24_42320.
3'-AMP <=> Adenosine. 3'-AMP + H2O <=> Adenosine + Orthophosphate (R01562, EC 3.1.3.6). Catalysed by 5'/3'-nucleotidase: surE_1, surE_2.
2',3'-Cyclic UMP <=> 3'-UMP. 2',3'-Cyclic UMP + H2O <=> 3'-UMP (R03538, EC 3.1.4.16). Catalysed by 2',3'-cyclic-nucleotide 2'-phosphodiesterase: Poly24_42320.
3'-UMP <=> Uridine. 3'-UMP + H2O <=> Uridine + Orthophosphate (R01877, EC 3.1.3.6). Catalysed by 5'/3'-nucleotidase: surE_1, surE_2.
Carbamate <=> Carbamoyl phosphate. ATP + Carbamate <=> ADP + Carbamoyl phosphate (R01395, EC 6.3.5.5). Catalysed by carbamoyl-phosphate synthase large subunit: carB; carbamoyl-phosphate synthase small subunit: carA.
D-Allose 6-phosphate <=> D-Allulose 6-phosphate (R09030, EC 5.3.1.6). Catalysed by ribose 5-phosphate isomerase B: rpiB, ywlF.
L-Selenocysteine <=> L-Alanine + Hydrogen selenide. L-Selenocysteine + Reduced acceptor <=> Hydrogen selenide + L-Alanine + Acceptor (R03599, EC 4.4.1.16). Catalysed by cysteine desulfurase / selenocysteine lyase: csd_3 (Poly24_39680).
Glutaminyl-tRNA <=> L-Glutamine. ATP + L-Glutamine + tRNA(Gln) <=> AMP + Diphosphate + Glutaminyl-tRNA (R03652, EC 6.1.1.18). Catalysed by glutaminyl-tRNA synthetase: glnS (Poly24_49870).
Phylloquinone <=> Phylloquinol. Phylloquinone + NADH + H+ <=> Phylloquinol + NAD+ (R03816, EC 1.6.5.2). Catalysed by NAD(P)H dehydrogenase (quinone): kefF; NAD(P)H dehydrogenase (quinone): qorB.
Glutaminyl-tRNA <=> L-Glutamyl-tRNA(Gln). Glutaminyl-tRNA + L-Glutamate + Orthophosphate + ADP <=> L-Glutamyl-tRNA(Gln) + L-Glutamine + ATP + H2O (R03905, EC 6.3.5.7). Catalysed by aspartyl-tRNA(Asn)/glutamyl-tRNA(Gln) amidotransferase subunit A: gatA (Poly24_03000); aspartyl-tRNA(Asn)/glutamyl-tRNA(Gln) amidotransferase subunit B: gatB (Poly24_03010); aspartyl-tRNA(Asn)/glutamyl-tRNA(Gln) amidotransferase subunit C: gatC (Poly24_02990).
2',3'-Cyclic CMP <=> 3'-CMP. 2',3'-Cyclic CMP + H2O <=> 3'-CMP (R03929, EC 3.1.4.16). Catalysed by 2',3'-cyclic-nucleotide 2'-phosphodiesterase: Poly24_42320.
3'-CMP <=> Cytidine. 3'-CMP + H2O <=> Cytidine + Orthophosphate (R02370, EC 3.1.3.6). Catalysed by 5'/3'-nucleotidase: surE_1, surE_2.
3-Hydroxyisovaleryl-CoA <=> 3-Methylcrotonyl-CoA. 3-Hydroxyisovaleryl-CoA <=> 3-Methylcrotonyl-CoA + H2O (R04137, EC 4.2.1.17). Catalysed by 3-hydroxyacyl-CoA dehydrogenase / enoyl-CoA hydratase / 3-hydroxybutyryl-CoA epimerase: fadJ.
(2S,3S)-3-Hydroxy-2-methylbutanoyl-CoA <=> 2-Methylacetoacetyl-CoA. (2S,3S)-3-Hydroxy-2-methylbutanoyl-CoA + NAD+ <=> 2-Methylacetoacetyl-CoA + NADH + H+ (R04203, EC 1.1.1.35). Catalysed by 3-hydroxyacyl-CoA dehydrogenase / enoyl-CoA hydratase / 3-hydroxybutyryl-CoA epimerase: fadJ.
(2S,3S)-3-Hydroxy-2-methylbutanoyl-CoA <=> 2-Methylbut-2-enoyl-CoA. (2S,3S)-3-Hydroxy-2-methylbutanoyl-CoA <=> 2-Methylbut-2-enoyl-CoA + H2O (R04204, EC 4.2.1.17). Catalysed by 3-hydroxyacyl-CoA dehydrogenase / enoyl-CoA hydratase / 3-hydroxybutyryl-CoA epimerase: fadJ.
5-Hydroxyindoleacetaldehyde <=> 5-Hydroxyindoleacetate. 5-Hydroxyindoleacetaldehyde + NAD+ + H2O <=> 5-Hydroxyindoleacetate + H+ + NADH (R04903, EC 1.2.1.3). Catalysed by aldehyde dehydrogenase (NAD+): puuC_1, puuC_2.
L-Selenocysteine <=> L-Selenocystathionine. O-Phosphorylhomoserine + L-Selenocysteine <=> L-Selenocystathionine + Orthophosphate (R04944, EC 2.5.1.48). Catalysed by cystathionine gamma-synthase: mccB, mdeA.
Selenohomocysteine <=> L-Selenomethionine. Selenohomocysteine + 5-Methyltetrahydropteroyltri-L-glutamate <=> L-Selenomethionine + Tetrahydropteroyltri-L-glutamate (R09365, EC 2.1.1.13). Catalysed by 5-methyltetrahydrofolate--homocysteine methyltransferase: metH.
L-Selenomethionine <=> Selenomethionyl-tRNA(Met). ATP + L-Selenomethionine + tRNA(Met) <=> AMP + Diphosphate + Selenomethionyl-tRNA(Met) (R04773, EC 6.1.1.10). Catalysed by methionyl-tRNA synthetase: metG_1 (Poly24_15730).
L-Selenocysteine <=> L-Selenocystathionine. O-Succinyl-L-homoserine + L-Selenocysteine <=> L-Selenocystathionine + Succinate (R04946, EC 2.5.1.48). Catalysed by cystathionine gamma-synthase: mccB, mdeA.
2',3'-Cyclic GMP <=> Guanosine 3'-phosphate. 2',3'-Cyclic GMP + H2O <=> Guanosine 3'-phosphate (R05135, EC 3.1.4.16). Catalysed by 2',3'-cyclic-nucleotide 2'-phosphodiesterase: Poly24_42320.
Guanosine 3'-phosphate <=> Guanosine. Guanosine 3'-phosphate + H2O <=> Guanosine + Orthophosphate (R02148, EC 3.1.3.6). Catalysed by 5'/3'-nucleotidase: surE_1, surE_2.
trans-3-Chloroacrylic acid <=> trans-3-Chloroallyl aldehyde. trans-3-Chloroallyl aldehyde + H2O <=> trans-3-Chloroacrylic acid + 2 H+ (R05237, EC 1.2.1.3). Catalysed by aldehyde dehydrogenase (NAD+): puuC_1, puuC_2.
trans-3-Chloroallyl aldehyde <=> trans-3-Chloro-2-propene-1-ol. trans-3-Chloro-2-propene-1-ol + NAD+ <=> trans-3-Chloroallyl aldehyde + NADH + H+ (R05233, EC 1.1.1.1). Catalysed by alcohol dehydrogenase: Poly24_31660.
cis-3-Chloroacrylic acid <=> cis-3-Chloroallyl aldehyde. cis-3-Chloroallyl aldehyde + H2O <=> cis-3-Chloroacrylic acid + 2 H+ (R05238, EC 1.2.1.3). Catalysed by aldehyde dehydrogenase (NAD+): puuC_1, puuC_2.
cis-3-Chloroallyl aldehyde <=> cis-3-Chloro-2-propene-1-ol. cis-3-Chloro-2-propene-1-ol + NAD+ <=> cis-3-Chloroallyl aldehyde + NADH + H+ (R05234, EC 1.1.1.1). Catalysed by alcohol dehydrogenase: Poly24_31660.
Chloroacetic acid <=> Chloroacetaldehyde. Chloroacetaldehyde + NAD+ + H2O <=> Chloroacetic acid + NADH + H+ (R05286, EC 1.2.1.3). Catalysed by aldehyde dehydrogenase (NAD+): puuC_1, puuC_2.
Chloroacetic acid <=> Glycolate. Chloroacetic acid + H2O <=> Glycolate + Hydrochloric acid (R05287, EC 3.8.1.2). Catalysed by 2-haloacid dehalogenase: dehH2 (Poly24_31690).
cis-2-Chloro-4-carboxymethylenebut-2-en-1,4-olide <=> 2-Chloromaleylacetate. cis-2-Chloro-4-carboxymethylenebut-2-en-1,4-olide + H2O <=> 2-Chloromaleylacetate (R05511, EC 3.1.1.45). Catalysed by carboxymethylenebutenolidase: clcD.
L-Allothreonine <=> Glycine. L-Allothreonine <=> Glycine + Acetaldehyde (R06171, EC 4.1.2.48). Catalysed by threonine aldolase: ltaA, ltaE.
(R)-Lipoate <=> Lipoyl-AMP. ATP + (R)-Lipoate <=> Diphosphate + Lipoyl-AMP (R07770, EC 6.3.1.20). Catalysed by lipoate---protein ligase: lplJ.
4-Fluoromuconolactone <=> 2-Maleylacetate. 4-Fluoromuconolactone + H2O <=> 2-Maleylacetate + Hydrofluoric acid (R08121, EC 3.1.1.45). Catalysed by carboxymethylenebutenolidase: clcD.
1D-chiro-Inositol <=> 1-Keto-D-chiro-inositol. 1D-chiro-Inositol + NAD+ <=> 1-Keto-D-chiro-inositol + NADH + H+ (R09951, EC 1.1.1.369). Catalysed by myo-inositol 2-dehydrogenase / D-chiro-inositol 1-dehydrogenase: afr_6.
1-Keto-D-chiro-inositol <=> 2,4,6/3,5-Pentahydroxycyclohexanone (R09952, EC 5.3.99.11). Catalysed by 2-keto-myo-inositol isomerase: iolI_2 (Poly24_47200).
(S)-2-Aminobutanoate <=> 2-Oxobutanoate. (S)-2-Aminobutanoate + 2-Oxoglutarate <=> 2-Oxobutanoate + L-Glutamate (R10991, EC 2.6.1.42). Catalysed by branched-chain amino acid aminotransferase: ilvE_1, ilvE_2.
(R)-Lipoate <=> Enzyme N6-(lipoyl)lysine. ATP + (R)-Lipoate + [Lipoyl-carrier protein]-L-lysine <=> Protein N6-(lipoyl)lysine + AMP + Diphosphate (R11143, EC 6.3.1.20). Catalysed by lipoate---protein ligase: lplJ.
H. pylori KDO2-lipid IVA <=> Stearoyl-KDO2-lipid IVA. Octadecanoyl-[acyl-carrier protein] + H. pylori KDO2-lipid IVA <=> Stearoyl-KDO2-lipid IVA + Acyl-carrier protein (R12193, EC 2.3.1.-). Catalysed by Kdo2-lipid IVA lauroyltransferase/acyltransferase: htrB.
(R)-Lipoate <=> Lipoylprotein. ATP + (R)-Lipoate + Glycine cleavage system H <=> Lipoylprotein + AMP + Diphosphate (R12433, EC 6.3.1.20). Catalysed by lipoate---protein ligase: lplJ.
Dihydrolipoate <=> Dihydrolipoyl-AMP. ATP + Dihydrolipoate <=> Dihydrolipoyl-AMP + Diphosphate (R12434). Catalysed by lipoate---protein ligase: lplJ.
2-Aminoethylphosphonate <=> Phosphonoacetaldehyde. 2-Aminoethylphosphonate + Oxygen + H2O <=> Phosphonoacetaldehyde + Ammonia + Hydrogen peroxide (R13389, EC 1.5.3.27). Catalysed by 2-(methylaminoethyl)phosphonate oxidase: soxA (Poly24_18480).
Acyl-[acyl-carrier protein] + Malonyl-[acyl-carrier protein] <=> 3-Oxoacyl-[acyl-carrier protein] + CO2 + Acyl-carrier protein (R02768, EC 2.3.1.179). Catalysed by 3-oxoacyl-[acyl-carrier-protein] synthase II: fabF_1, fabF_2, fabF_3, fabF_4, fabF_5, fabF_6, fabF_7.

Other genes on the map
ccoP2 (Poly24_24370): cytochrome c oxidase cbb3-type subunit III [K00406]
Poly24_50470: Fatty acid desaturase [K00507; EC 1.14.19.1]
atpB_1 (Poly24_34160): F-type H+-transporting ATPase subunit a [K02108]
atpB_2 (Poly24_42780): F-type H+-transporting ATPase subunit a [K02108]
atpF_1 (Poly24_34140): F-type H+-transporting ATPase subunit b [K02109]
atpF_2 (Poly24_42760): F-type H+-transporting ATPase subunit b [K02109]
atpE_1 (Poly24_34150): F-type H+-transporting ATPase subunit c [K02110]
atpE_2 (Poly24_42770): F-type H+-transporting ATPase subunit c [K02110]
atpA_1 (Poly24_34130): ATP synthase subunit alpha [K02111; EC 7.1.2.2, 7.2.2.1]
atpA_2 (Poly24_42740): ATP synthase subunit alpha [K02111; EC 7.1.2.2, 7.2.2.1]
atpD_1 (Poly24_34200): ATP synthase subunit beta [K02112; EC 7.1.2.2, 7.2.2.1]
atpD_2 (Poly24_42720): ATP synthase subunit beta [K02112; EC 7.1.2.2, 7.2.2.1]
atpH (Poly24_42750): F-type H+-transporting ATPase subunit delta [K02113]
atpC (Poly24_42710): ATP synthase epsilon chain, sodium ion specific [K02114]
atpG_1 (Poly24_34120): F-type H+-transporting ATPase subunit gamma [K02115]
atpG_2 (Poly24_42730): F-type H+-transporting ATPase subunit gamma [K02115]
ctaD_2 (Poly24_40860): Cytochrome c oxidase subunit 1 [K02274; EC 7.1.1.9]
ctaC_1 (Poly24_32750): Cytochrome c oxidase subunit 2 precursor [K02275; EC 7.1.1.9]
ctaC_2 (Poly24_40870): Cytochrome c oxidase subunit 2 precursor [K02275; EC 7.1.1.9]
ctaE_1 (Poly24_15130): Cytochrome c oxidase subunit 3 [K02276; EC 7.1.1.9]
ctaE_2 (Poly24_40850): Cytochrome c oxidase subunit 3 [K02276; EC 7.1.1.9]
Poly24_40840: hypothetical protein [K02277; EC 7.1.1.9]
Poly24_34960: D-ribose pyranase [K02431; EC 5.1.3.29]
nagB_1 (Poly24_16830): Glucosamine-6-phosphate deaminase 1 [K02564; EC 3.5.99.6]
nagB_2 (Poly24_26030): Glucosamine-6-phosphate deaminase [K02564; EC 3.5.99.6]
nagB_3 (Poly24_40670): Glucosamine-6-phosphate deaminase 1 [K02564; EC 3.5.99.6]
yjlD (Poly24_52830): NADH dehydrogenase-like protein YjlD [K03885; EC 1.6.5.9]
dacF (Poly24_25470): D-alanyl-D-alanine carboxypeptidase DacF precursor [K07258; EC 3.4.16.4]
gdhB (Poly24_04820): cytochrome c [K08738]
crtP (Poly24_35720): Diapolycopene oxygenase [K10210; EC 1.14.99.44]
ctaD_1 (Poly24_32760): Cytochrome c oxidase subunit 1 [K15408; EC 7.1.1.9]
Poly24_24390: hypothetical protein [K15862; EC 7.1.1.9]
adhT_1 (Poly24_33490): Alcohol dehydrogenase [K22969; EC 1.1.1.47]

Modules complete in this genome
Lysine biosynthesis, DAP aminotransferase pathway, aspartate => lysine (M00527)
Valine/isoleucine biosynthesis, pyruvate => valine / 2-oxobutanoate => isoleucine (M00019)
Cysteine biosynthesis, serine => cysteine (M00021)
Tryptophan biosynthesis, chorismate => tryptophan (M00023)
Phenylalanine biosynthesis, chorismate => phenylpyruvate => phenylalanine (M00024)
Histidine biosynthesis, PRPP => histidine (M00026)
Ornithine biosynthesis, glutamate => ornithine (M00028)
De novo purine biosynthesis, PRPP + glutamine => IMP (M00048)
Adenine ribonucleotide biosynthesis, IMP => ADP,ATP (M00049)
Guanine ribonucleotide biosynthesis, IMP => GDP,GTP (M00050)
Pyrimidine ribonucleotide biosynthesis, UMP => UDP/UTP,CDP/CTP (M00052)
beta-Oxidation, acyl-CoA synthesis (M00086)
CMP-KDO biosynthesis, ribulose-5P => CMP-KDO (M00063)
Citrate cycle, first carbon oxidation, oxaloacetate => 2-oxoglutarate (M00010)
Citrate cycle, second carbon oxidation, 2-oxoglutarate => oxaloacetate (M00011)
Glycolysis, core module involving three-carbon compounds (M00002)
Pentose phosphate pathway (Pentose phosphate cycle) (M00004)
PRPP biosynthesis, ribose-5P => PRPP (M00005)
Pentose phosphate pathway, oxidative phase, glucose-6P => ribulose-5P (M00006)
Glycolysis (Embden-Meyerhof pathway), glucose => pyruvate (M00001)
NAD biosynthesis, aspartate => quinolinate => NAD (M00115)
Pantothenate biosynthesis, valine/L-aspartate => pantothenate (M00119)
Pentose phosphate pathway, non-oxidative phase, fructose-6P => ribose-5P (M00007)
Citrate cycle (TCA cycle, Krebs cycle) (M00009)
Proline biosynthesis, glutamate => proline (M00015)
Coenzyme A biosynthesis, pantothenate => CoA (M00120)
Biotin biosynthesis, pimeloyl-ACP/CoA => biotin (M00123)
Lycopene biosynthesis, geranylgeranyl-PP => lycopene (M00097)
Assimilatory sulfate reduction, sulfate => H2S (M00176)
Cytochrome c oxidase, prokaryotes (M00155)
Glycine cleavage system (M00621)
Isoleucine biosynthesis, threonine => 2-oxobutanoate => isoleucine (M00570)
F-type ATPase, prokaryotes and chloroplasts (M00157)
Phosphate acetyltransferase-acetate kinase pathway, acetyl-CoA => acetate (M00579)
Leucine biosynthesis, 2-oxoisovalerate => 2-oxoisocaproate (M00432)
Fatty acid biosynthesis, initiation (M00082)
Fatty acid biosynthesis, elongation (M00083)
CAM (Crassulacean acid metabolism), dark (M00168)
Phosphatidylcholine (PC) biosynthesis, PE => PC (M00091)
Phosphatidylethanolamine (PE) biosynthesis, PA => PS => PE (M00093)
Arginine biosynthesis, ornithine => arginine (M00844)
dTDP-L-Rha biosynthesis, Glc-1P => dTDP-L-Rha (M00793)
Glycogen biosynthesis, glucose-1P => glycogen/starch (M00854)
Molybdenum cofactor biosynthesis, GTP => molybdenum cofactor (M00880)
Proline degradation, proline => glutamate (M00970)
Heme biosynthesis, bacteria, glutamyl-tRNA => coproporphyrin III => heme (M00926)
Menaquinone biosynthesis, futalosine pathway (M00930)
GDP-L-Fuc biosynthesis, GDP-Man => GDP-L-Fuc (M01016)
PreQ1 biosynthesis, GTP => 7-Aminomethyl-7-deazaguanine (M00988)
UDP-GlcA/GalA biosynthesis, UDP-Glc => UDP-GlcA => UDP-GalA (M00999)
Methylcitrate cycle (M00982)
GDP-Man biosynthesis, Fru-6P => GDP-Man (M01000)

Related pathways
Glycolysis / Gluconeogenesis; Citrate cycle (TCA cycle); Pentose phosphate pathway; Pentose and glucuronate interconversions; Fructose and mannose metabolism; Galactose metabolism; Ascorbate and aldarate metabolism; Fatty acid biosynthesis; Fatty acid degradation; Ubiquinone and other terpenoid-quinone biosynthesis; Oxidative phosphorylation; Arginine biosynthesis; Purine metabolism; Pyrimidine metabolism; Alanine, aspartate and glutamate metabolism; Glycine, serine and threonine metabolism; Monobactam biosynthesis; Cysteine and methionine metabolism; Valine, leucine and isoleucine degradation; Valine, leucine and isoleucine biosynthesis; Lysine biosynthesis; Lysine degradation; Penicillin and cephalosporin biosynthesis; Arginine and proline metabolism; Carbapenem biosynthesis; Histidine metabolism; Tyrosine metabolism; Phenylalanine metabolism; Chlorocyclohexane and chlorobenzene degradation; Benzoate degradation; Fluorobenzoate degradation; Tryptophan metabolism; Phenylalanine, tyrosine and tryptophan biosynthesis; Novobiocin biosynthesis; beta-Alanine metabolism; Taurine and hypotaurine metabolism; Phosphonate and phosphinate metabolism; Selenocompound metabolism; Cyanoamino acid metabolism; D-Amino acid metabolism; Glutathione metabolism; Starch and sucrose metabolism; Other glycan degradation; Amino sugar and nucleotide sugar metabolism; Streptomycin biosynthesis; Polyketide sugar unit biosynthesis; Acarbose and validamycin biosynthesis; Lipopolysaccharide biosynthesis; O-Antigen nucleotide sugar biosynthesis; O-Antigen repeat unit biosynthesis; Exopolysaccharide biosynthesis; Peptidoglycan biosynthesis; Teichoic acid biosynthesis; Glycerolipid metabolism; Inositol phosphate metabolism; Glycerophospholipid metabolism; Sphingolipid metabolism; Pyruvate metabolism; Toluene degradation; Chloroalkane and chloroalkene degradation; Naphthalene degradation; Aminobenzoate degradation; Glyoxylate and dicarboxylate metabolism; Nitrotoluene degradation; Propanoate metabolism; Butanoate metabolism; C5-Branched dibasic acid metabolism; One carbon pool by folate; Methane metabolism; Carbon fixation by Calvin cycle; Other carbon fixation pathways; Thiamine metabolism; Riboflavin metabolism; Vitamin B6 metabolism; Nicotinate and nicotinamide metabolism; Pantothenate and CoA biosynthesis; Biotin metabolism; Lipoic acid metabolism; Folate biosynthesis; Porphyrin metabolism; Terpenoid backbone biosynthesis; Carotenoid biosynthesis; Pinene, camphor and geraniol degradation; Sesquiterpenoid and triterpenoid biosynthesis; Nitrogen metabolism; Sulfur metabolism; Caprolactam degradation; Biosynthesis of various antibiotics; Biosynthesis of unsaturated fatty acids
